997873.77 (emmamglass/PATHGENN): Toluene degradation
Organism: Bacteroides caccae CL03T12C61
7 reactions and 7 genes.
The model file names no subsystems; reactions are grouped by the subsystem or pathway that their identifiers have in BiGG, VMH, KEGG or MetaCyc, so a group may be only a fragment of its pathway.
The model names genes by KEGG entries, such as dpg:DESPIGER_0862. These are probably homologs, not this organism's own genes.

1. Dienelactone Hydrolase, EC 3.1.1.45
   2-Chloro-5-methyl-cis-dienelactone + H2O <-> 2-Chloro-5-methylmaleylacetate + H+  (cytosol)
   Genes: dpg:DESPIGER_0862 or cmp:Cha6605_0190 or llu:AKJ09_01258 or mzi:HWN40_06365 or thc:TCCBUS3UF1_17280

2. Dienelactone Hydrolase, EC 3.1.1.45
   3-Chloro-2-methylmaleylacetate + H+ -> 3-Chloro-2-methyldienelactone + H2O  (cytosol)
   Genes: dpg:DESPIGER_0862 or cmp:Cha6605_0190 or llu:AKJ09_01258 or mzi:HWN40_06365 or thc:TCCBUS3UF1_17280

3. Toluene,NADPH:oxogen oxidoreductase (2-hydroxylating), EC 1.14.13.7
   Toluol + NADPH + O2 + H+ -> o-Cresol + H2O + NADP  (cytosol)
   Genes: aber:BSR55_16110

4. o-Cresol,NADPH:oxogen oxidoreductase (2-hydroxylating), EC 1.14.13.7
   NADPH + O2 + H+ + o-Cresol -> 3-Methylcatechol + H2O + NADP  (cytosol)
   Genes: aber:BSR55_16110

5. 4-Methylmuconolactone lyase (decyclizing), EC 5.5.1.1, 5.5.1.7
   4-Methylmuconolactone -> H+ + 3-Methyl-cis,cis-muconate  (cytosol)
   Genes: rgi:RGI145_20855

6. muconate cycloisomerase, EC 5.5.1.1
   3-Methyl-cis,cis-muconate + H+ <-> 3-Methylmuconolactone  (cytosol)
   Genes: rgi:RGI145_20855

7. 4-hydroxybenzaldehyde:NAD+ oxidoreductase, EC 1.2.1.28, 1.2.1.64
   p-Hydroxybenzaldehyde + H2O + NAD -> NADH + 2 H+ + 4-Hydroxybenzoate  (cytosol)

Genes: dpg:DESPIGER_0862, cmp:Cha6605_0190, llu:AKJ09_01258, mzi:HWN40_06365, thc:TCCBUS3UF1_17280, aber:BSR55_16110, rgi:RGI145_20855